Oxford Tomato Core Model (rtsantos3/RiceMM): glycolysis I
Organism: an organism or community that the file does not name
20 reactions.

1. PGLUCISOM-RXN:Glucose-6-phosphate isomerase, EC 5.3.1.9
   GLC-6-P ⇌ FRUCTOSE-6P  (cytoplasm)

2. 6PFRUCTPHOS-RXN:NIL, EC 2.7.1.11
   0.65 ATP + FRUCTOSE-6P + 0.35 aATP → 0.5 aADP + 0.85 H+ + FRUCTOSE-16-DIPHOSPHATE + 0.5 ADP  (cytoplasm)

3. F16ALDOLASE-RXN:Fructose-bisphosphate aldolase, EC 4.1.2.13
   FRUCTOSE-16-DIPHOSPHATE ⇌ Glyceraldehyde3-phosphate + DIHYDROXY-ACETONE-PHOSPHATE  (cytoplasm)

4. TRIOSEPISOMERIZATION-RXN:Triosephosphate isomerase, EC 5.3.1.1
   Glyceraldehyde3-phosphate ⇌ DIHYDROXY-ACETONE-PHOSPHATE  (cytoplasm)

5. GAPOXNPHOSPHN-RXN:Glyceraldehyde 3-phosphate dehydrogenase (phosphorylating), EC 1.2.1.12
   Glyceraldehyde3-phosphate + 0.3 aPi + 0.7 Pi + NAD ⇌ 1.3 H+ + NADH + 1,3-Bisphospho-D-glycerate  (cytoplasm)

6. PHOSGLYPHOS-RXN:Phosphoglycerate kinase, EC 2.7.2.3
   0.35 aATP + 0.15 H+ + 3-Phosphoglycerate + 0.65 ATP ⇌ 0.5 ADP + 0.5 aADP + 1,3-Bisphospho-D-glycerate  (cytoplasm)

7. PEPDEPHOS-RXN:Pyruvate kinase, EC 2.7.1.40
   0.85 H+ + 0.5 ADP + PHOSPHO-ENOL-PYRUVATE + 0.5 aADP → 0.35 aATP + 0.65 ATP + Pyruvate  (cytoplasm)

8. F16BDEPHOS-RXN:Fructose-bisphosphatase, EC 3.1.3.11
   0.3 H+ + H2O + FRUCTOSE-16-DIPHOSPHATE → FRUCTOSE-6P + 0.7 Pi + 0.3 aPi  (cytoplasm)

9. PGLUCISOM-RXN:Glucose-6-phosphate isomerase, EC 5.3.1.9
   GLC-6-P ⇌ FRUCTOSE-6P  (plastid)

10. 6PFRUCTPHOS-RXN:NIL, EC 2.7.1.11
   0.1 aATP + FRUCTOSE-6P + 0.9 ATP → 0.9 H+ + 0.8 ADP + FRUCTOSE-16-DIPHOSPHATE + 0.2 aADP  (plastid)

11. F16ALDOLASE-RXN:Fructose-bisphosphate aldolase, EC 4.1.2.13
   FRUCTOSE-16-DIPHOSPHATE ⇌ Glyceraldehyde3-phosphate + DIHYDROXY-ACETONE-PHOSPHATE  (plastid)

12. TRIOSEPISOMERIZATION-RXN:Triosephosphate isomerase, EC 5.3.1.1
   Glyceraldehyde3-phosphate ⇌ DIHYDROXY-ACETONE-PHOSPHATE  (plastid)

13. GAPOXNPHOSPHN-RXN:Glyceraldehyde 3-phosphate dehydrogenase (phosphorylating), EC 1.2.1.12
   NAD + Pi + Glyceraldehyde3-phosphate ⇌ 1,3-Bisphospho-D-glycerate + H+ + NADH  (plastid)

14. PHOSGLYPHOS-RXN:Phosphoglycerate kinase, EC 2.7.2.3
   0.9 ATP + 0.1 aATP + 3-Phosphoglycerate + 0.1 H+ ⇌ 0.8 ADP + 0.2 aADP + 1,3-Bisphospho-D-glycerate  (plastid)

15. PEPDEPHOS-RXN:Pyruvate kinase, EC 2.7.1.40
   0.9 H+ + 0.2 aADP + PHOSPHO-ENOL-PYRUVATE + 0.8 ADP → Pyruvate + 0.9 ATP + 0.1 aATP  (plastid)

16. F16BDEPHOS-RXN:Fructose-bisphosphatase, EC 3.1.3.11
   H2O + FRUCTOSE-16-DIPHOSPHATE → Pi + FRUCTOSE-6P  (plastid)

17. 3PGAREARR-RXN:Phosphoglycerate mutase, EC 5.4.2.1
   3-Phosphoglycerate ⇌ 2-PG  (plastid)

18. 2PGADEHYDRAT-RXN:Phosphopyruvate hydratase, EC 4.2.1.11
   2-PG ⇌ PHOSPHO-ENOL-PYRUVATE + H2O  (plastid)

19. 3PGAREARR-RXN:Phosphoglycerate mutase, EC 5.4.2.1
   3-Phosphoglycerate ⇌ 2-PG  (cytoplasm)

20. 2PGADEHYDRAT-RXN:Phosphopyruvate hydratase, EC 4.2.1.11
   2-PG ⇌ PHOSPHO-ENOL-PYRUVATE + H2O  (cytoplasm)